D-Alanine metabolism in Stanieria cyanosphaera (strain ATCC 29371 / PCC 7437)
Subsystem of Path2Models BMID000000142565, a genome-scale metabolic model of Stanieria cyanosphaera (strain ATCC 29371 / PCC 7437). It holds 2 reactions and 3 genes.
The model assigns no subsystems; reactions are grouped by the KEGG pathway of their KEGG reaction, so a group may be only a fragment of its pathway. Arrows are two-way because the pipeline did not curate directions.

- H(+) + D-alanyl-D-alanine + ADP + phosphate ⇌ 2 D-alanine zwitterion + ATP in the intracellular. D-alanine:D-alanine ligase (ADP-forming) (EC 6.3.2.4), encoded by Sta7437_3448 or Sta7437_4065.
- D-alanine zwitterion ⇌ L-alanine zwitterion in the intracellular. alanine racemase (EC 5.1.1.1), encoded by Sta7437_4274.